Cardiolipin Biosynthesis CL(16:1(9Z)/18:1(9Z)/16:1(9Z)/18:1(9Z)) (SMP0671886)

Organism: Escherichia coli DORA_B_14
Category: Metabolite Pathway / Metabolic
Propagated by homology from SMP0641497

Summary:
Phospholipids are membrane components in E. coli. The major phospholipids of E. coli are phosphatidylethanolamine, phosphatidylglycerol, and cardiolipin. All phospholipids contain sn-glycerol-3-phosphate esterified with fatty acids at the sn-1 and sn-2 positions. The reaction starts from a glycerone phosphate (dihydroxyacetone phosphate) produced in glycolysis. The glycerone phosphate is transformed into an sn-glycerol 3-phosphate (glycerol 3 phosphate) by NADPH-driven glycerol-3-phosphate dehydrogenase. sn-Glycerol 3-phosphate is transformed to a 1-acyl-sn-glycerol 3-phosphate (lysophosphatidic acid). This can be achieved by an sn-glycerol-3-phosphate acyltransferase that interacts either with a long-chain acyl-CoA or with an acyl-[acp]. The 1-acyl-sn-glycerol 3-phosphate is transformed into a 1,2-diacyl-sn-glycerol 3-phosphate (phosphatidic acid) through a 1-acylglycerol-3-phosphate O-acyltransferase. This compound is then converted into a CPD-diacylglycerol through a CTP phosphatidate cytididyltransferase. CPD-diacylglycerol can be transformed either into an L-1-phosphatidylserine or an L-1-phosphatidylglycerol-phosphate through a phosphatidylserine synthase or a phosphatidylglycerophosphate synthase, respectively. The L-1-phosphatidylserine transforms into L-1-phosphatidylethanolamine through a phosphatidylserine decarboxylase. On the other hand, L-1-phosphatidylglycerol-phosphate gets transformed into an L-1-phosphatidyl-glycerol through a phosphatidylglycerophosphatase. These 2 products combine to produce a cardiolipin and an ethanolamine. The L-1 phosphatidyl-glycerol can also interact with cardiolipin synthase resulting in a glycerol and a cardiolipin.

References:
PMID 8041620, PMID 9278503, PMID 16738553, PMID 10074094, PMID 6251087, PMID 6997313, PMID 1557036, PMID 2995358